One subsystem of Staphylococcus aureus subsp. aureus N315 SEED model (ModelSEED/ProjectNotebooks), a genome-scale metabolic model of Staphylococcus aureus subsp. aureus N315: 3 reactions and 3 genes.
The model file names no subsystems; reactions are grouped by the subsystem or pathway that their identifiers have in BiGG, VMH, KEGG or MetaCyc, so a group may be only a fragment of its pathway.

1. Sucrose 6-phosphate fructohydrolase, EC 3.2.1.26
   H2O + 6-Phosphosucrose <-> D-glucose-6-phosphate + D-Fructose  (cytosol)
   Genes: peg.1911

2. ATP:alpha-D-glucose-1-phosphate adenyltransferase, EC 2.7.7.27
   ATP + Glucose-1-phosphate -> PPi + ADPglucose  (cytosol)
   Genes: peg.2373

3. alpha-D-Glucoside glucohydrolase, EC 3.2.1.20
   H2O + Maltose -> 2 D-Glucose  (cytosol)
   Genes: peg.1383

Genes: peg.1911, peg.2373, peg.1383

Subsystem: Starch and sucrose metabolism